One subsystem of importModel (LabFisUFV/lista-GEM), a genome-scale metabolic model of Yarrowia lipolytica CLIB122: 35 reactions and 20 genes.

reaction | equation | compartment | EC | gene rule | PMID
2-deoxy-D-arabino-heptulosonate 7-phosphate synthetase | D-erythrose 4-phosphate + H2O + phosphoenolpyruvate → 7-phospho-2-dehydro-3-deoxy-D-arabino-heptonic acid + phosphate | mitochondrion | 2.5.1.54 | YALI0B20020g or YALI0C06952g | -
3-deoxy-D-arabino-heptulosonate 7-phosphate synthetase | D-erythrose 4-phosphate + H2O + phosphoenolpyruvate → 7-phospho-2-dehydro-3-deoxy-D-arabino-heptonic acid + phosphate | cytoplasm | 2.5.1.54 | YALI0B20020g or YALI0C06952g | -
3-dehydroquinate synthase | 7-phospho-2-dehydro-3-deoxy-D-arabino-heptonic acid → 3-dehydroquinate + phosphate | cytoplasm | 1.1.1.25, 2.5.1.19, 2.7.1.71, 4.2.1.10, 4.2.3.4 | YALI0F12639g | -
3-dehydroquinate dehydratase | 3-dehydroquinate → 3-dehydroshikimate + H2O | cytoplasm | 1.1.1.25, 2.5.1.19, 2.7.1.71, 4.2.1.10, 4.2.3.4 | YALI0F12639g | -
shikimate dehydrogenase | 3-dehydroshikimate + H+ + NADPH → NADP(+) + shikimate | cytoplasm | 1.1.1.25, 2.5.1.19, 2.7.1.71, 4.2.1.10, 4.2.3.4 | YALI0F12639g | -
prephenate dehydrogenase (NADP) | NADP(+) + prephenate → 3-(4-hydroxyphenyl)pyruvate + carbon dioxide + NADPH | cytoplasm | 1.3.1.13 | YALI0F17644g | -
tyrosine transaminase | 3-(4-hydroxyphenyl)pyruvate + L-glutamate ⇌ 2-oxoglutarate + L-tyrosine | cytoplasm | 2.6.1.39, 2.6.1.57 | YALI0E20977g | -
2-aminoadipate transaminase | 2-oxoadipic acid + L-glutamate ⇌ 2-oxoglutarate + L-2-aminoadipate | cytoplasm | 2.6.1.39, 2.6.1.57, 2.6.1.7 | YALI0E08360g or YALI0E20977g or YALI0E28787g | -
aspartate transaminase | 2-oxoglutarate + L-aspartate ⇌ L-glutamate + oxaloacetate | cytoplasm | 2.6.1.1 | YALI0B02178g or YALI0F29337g | -
histidinol-phosphate transaminase | 3-(imidazol-4-yl)-2-oxopropyl dihydrogen phosphate + L-glutamate → 2-oxoglutarate + L-histidinol phosphate | cytoplasm | 2.6.1.9 | YALI0E01254g | -
L-erythro-4-hydroxyglutamate:2-oxoglutarate aminotransferase | 2-oxoglutarate + erythro-4-hydroxy-L-glutamic acid → L-glutamate + 4-hydroxy-2-oxoglutarate | cytoplasm | 2.6.1.1 | YALI0B02178g or YALI0F29337g | -
phenylalanine transaminase | 2-oxoglutarate + L-phenylalanine ⇌ keto-phenylpyruvate + L-glutamate | cytoplasm | 2.6.1.39, 2.6.1.57 | YALI0E20977g | -
phenylalanine transaminase | L-phenylalanine + pyruvate ⇌ keto-phenylpyruvate + L-alanine | cytoplasm | 2.6.1.57, 2.6.1.7 | YALI0C05258g | -
tryptophan transaminase | keto-phenylpyruvate + L-tryptophan → indole-3-pyruvate + L-phenylalanine | cytoplasm | 2.6.1.57, 2.6.1.7 | YALI0C05258g | -
tyrosine transaminase | 3-(4-hydroxyphenyl)pyruvate + L-alanine ⇌ L-tyrosine + pyruvate | cytoplasm | 2.6.1.57, 2.6.1.7 | YALI0C05258g | -
tryptophan transaminase | 2-oxoglutarate + L-tryptophan → indole-3-pyruvate + L-glutamate | cytoplasm | 2.6.1.39, 2.6.1.57 | YALI0E20977g | -
4-hydroxyphenylpyruvate dioxygenase | 3-(4-hydroxyphenyl)pyruvate + oxygen → carbon dioxide + homogentisate | cytoplasm | 1.13.11.27 | YALI0B21846g | -
homogentisate 1,2-dioxygenase | oxygen + homogentisate → H+ + 4-maleyl-acetoacetate | cytoplasm | 1.13.11.5 | - | -
maleylacetoacetate isomerase | 4-maleyl-acetoacetate ⇌ 4-fumaryl-acetoacetate | cytoplasm | 5.2.1.2 | - | -
fumarylacetoacetase | H2O + 4-fumaryl-acetoacetate → fumarate + H+ + acetoacetate | cytoplasm | 3.7.1.2 | - | -
shikimate kinase | ATP + shikimate → 3-phosphoshikimic acid + ADP + H+ | cytoplasm | 1.1.1.25, 2.5.1.19, 2.7.1.71, 4.2.1.10, 4.2.3.4 | YALI0F12639g | -
3-phosphoshikimate 1-carboxyvinyltransferase | 3-phosphoshikimic acid + phosphoenolpyruvate → 5-O-(1-carboxyvinyl)-3-phosphoshikimic acid + phosphate | cytoplasm | 1.1.1.25, 2.5.1.19, 2.7.1.71, 4.2.1.10, 4.2.3.4 | YALI0F12639g | -
chorismate synthase | 5-O-(1-carboxyvinyl)-3-phosphoshikimic acid → chorismate + phosphate | cytoplasm | 4.2.3.5 | YALI0D17930g | -
anthranilate synthase | chorismate + L-glutamine → anthranilate + H+ + L-glutamate + pyruvate | cytoplasm | 4.1.3.27 | YALI0E14751g and YALI0D11110g | -
anthranilate phosphoribosyltransferase | anthranilate + PRPP → diphosphate + N-(5-phospho-beta-D-ribosyl)anthranilate | cytoplasm | 2.4.2.18 | YALI0D27170g | -
phosphoribosylanthranilate isomerase | N-(5-phospho-beta-D-ribosyl)anthranilate → 1-(2-carboxyphenylamino)-1-deoxy-D-ribulose 5-phosphate | cytoplasm | 5.3.1.24 | YALI0B07667g | -
indole-3-glycerol-phosphate synthase | 1-(2-carboxyphenylamino)-1-deoxy-D-ribulose 5-phosphate + H+ → 1-C-(indol-3-yl)glycerol 3-phosphate + carbon dioxide + H2O | cytoplasm | 4.1.1.48, 4.1.3.27 | YALI0D11110g | -
tryptophan synthase (indoleglycerol phosphate) | 1-C-(indol-3-yl)glycerol 3-phosphate + L-serine → glyceraldehyde 3-phosphate + H2O + L-tryptophan | cytoplasm | 4.2.1.20 | YALI0F24893g | -
chorismate mutase | chorismate → prephenate | cytoplasm | 5.4.99.5 | YALI0E17479g | -
prephenate dehydratase | H+ + prephenate → carbon dioxide + H2O + keto-phenylpyruvate | cytoplasm | 4.2.1.51 | YALI0B17336g | -
aspartate transaminase | L-glutamate + oxaloacetate → 2-oxoglutarate + L-aspartate | mitochondrion | 2.6.1.1 | YALI0B02178g or YALI0F29337g | -
L-erythro-4-hydroxyglutamate:2-oxoglutarate aminotransferase | 2-oxoglutarate + erythro-4-hydroxy-L-glutamic acid → L-glutamate + 4-hydroxy-2-oxoglutarate | mitochondrion | 2.6.1.1 | YALI0B02178g or YALI0F29337g | -
aspartate transaminase | 2-oxoglutarate + L-aspartate ⇌ L-glutamate + oxaloacetate | peroxisome | 2.6.1.1 | YALI0B02178g or YALI0F29337g | -
tyrosine transaminase | 3-(4-hydroxyphenyl)pyruvate + L-glutamate → 2-oxoglutarate + L-tyrosine | peroxisome | 2.6.1.1 | YALI0B02178g or YALI0F29337g | -
L-erythro-4-hydroxyglutamate:2-oxoglutarate aminotransferase | 2-oxoglutarate + erythro-4-hydroxy-L-glutamic acid → 4-hydroxy-2-oxoglutarate + L-glutamate | peroxisome | 2.6.1.1 | YALI0B02178g or YALI0F29337g | -

Subsystem: Phenylalanine, tyrosine and tryptophan biosynthesis